83332.12 (emmamglass/ProbioticsAndWomensHealth): Galactose metabolism
Organism: Mycobacterium tuberculosis H37Rv
10 reactions and 17 genes.
The model file names no subsystems; reactions are grouped by the subsystem or pathway that their identifiers have in BiGG, VMH, KEGG or MetaCyc, so a group may be only a fragment of its pathway.
Identifiers like thes:FHQ07_00265 are KEGG genes, often of other species, which seem to stand in for this genome's matching genes.

1. 4-epimerase (rxn38829_c), EC 5.1.3.2
   UDP-glucose ⇌ UDP-galactose  (cytosol)
   Genes: thes:FHQ07_00265 or mtu:Rv0501 or hhsr:HSR6_0652 or mbar:MSBR2_3368 or ssyi:EKG83_15165 or mtu:Rv3634c or mtu:Rv0806c

2. UDPglucose:alpha-D-galactose-1-phosphate uridylyltransferase (rxn00701_c), EC 2.7.7.12
   D-Galactose 1-phosphate + UDP-glucose ⇌ UDP-galactose + Glucose-1-phosphate  (cytosol)
   Genes: mcz:BN45_10705 or mtf:TBFG_10630 or mtv:RVBD_0618

3. UDP-D-galactopyranose furanomutase (rxn00358_c), EC 5.4.99.9
   UDP-galactose ⇌ UDP-D-galacto-1,4-furanose  (cytosol)
   Genes: mtu:Rv3809c

4. Galactitol:NAD+ 2-oxidoreductase (rxn02095_c), EC 1.1.1.16
   Dulcose + NAD ⇌ D-Tagatose + NADH + H+  (cytosol)
   Genes: muz:H4N58_10110

5. Sucrose Alpha-Glucohydrolase (rxn33488_c), EC 3.2.1.10, 3.2.1.20, 3.2.1.26
   Sucrose + H2O ⇌ D-Fructose + ALPHA-D-GLUCOSE  (cytosol)
   Genes: mtu:Rv2471 or dco:SAMEA4475696_1400

6. ATP:D-tagatose-6-phosphate 1-phosphotransferase (rxn33087_c), EC 2.7.1.11, 2.7.1.144, 2.7.1.56
   D-Tagatose 6-phosphate + ATP ⇌ D-Tagatose 1,6-biphosphate + ADP + H+  (cytosol)
   Genes: mtu:Rv3010c or mtu:Rv2029c

7. CTP:D-Tagatose 6-phosphate 1-phosphotransferase (rxn32803_c), EC 2.7.1.11
   CTP + D-Tagatose 6-phosphate ⇌ H+ + CDP + D-Tagatose 1,6-biphosphate  (cytosol)
   Genes: mtu:Rv2029c

8. ITP:D-Tagatose 6-phosphate 1-phosphotransferase (rxn32571_c), EC 2.7.1.11
   ITP + D-Tagatose 6-phosphate ⇌ H+ + IDP + D-Tagatose 1,6-biphosphate  (cytosol)
   Genes: mtu:Rv2029c

9. UTP:D-Tagatose 6-phosphate 1-phosphotransferase (rxn32492_c), EC 2.7.1.11
   UTP + D-Tagatose 6-phosphate ⇌ UDP + H+ + D-Tagatose 1,6-biphosphate  (cytosol)
   Genes: mtu:Rv2029c

10. ATP:D-galactose 1-phosphotransferase (rxn34770_c), EC 2.7.1.6
   Galactose + ATP ⇌ ADP + H+ + D-Galactose 1-phosphate  (cytosol)
   Genes: mtu:Rv0620

Genes: thes:FHQ07_00265, mtu:Rv0501, hhsr:HSR6_0652, mbar:MSBR2_3368, ssyi:EKG83_15165, mtu:Rv3634c, mtu:Rv0806c, muz:H4N58_10110, mcz:BN45_10705, mtf:TBFG_10630, mtv:RVBD_0618, mtu:Rv2471, dco:SAMEA4475696_1400, mtu:Rv3010c, mtu:Rv2029c, mtu:Rv0620, mtu:Rv3809c